Ubiquinone and other terpenoid-quinone biosynthesis in Bifidobacterium longum NCC2705
Subsystem of AGORA2 Bifidobacterium longum NCC2705, a genome-scale metabolic model of Bifidobacterium longum NCC2705, version 2.01. It holds 4 reactions and 3 genes.

- 1,4-Dihydroxy-2-naphthoate + Phytyl diphosphate ⇌ Carbon dioxide + Demethylphylloquinone + proton + Diphosphate in the cytosol. 1,4-dihydroxy-2-naphthoate octaprenyltransferase (EC 2.5.1.74), encoded by 206672.9.peg.1709. MetaNetX MNXR74896.
- 1,4-Dihydroxy-2-naphthoate + all-trans-Octaprenyl diphosphate → 2-Demethylmenaquinone 8 + Carbon dioxide + proton + Diphosphate in the cytosol. 1,4-dihydroxy-2-naphthoate octaprenyltransferase, encoded by 206672.9.1709.peg.
- 1,4-Dihydroxy-2-naphthoate + proton + all-trans-Octaprenyl diphosphate → 2-Demethylmenaquinol 8 + Carbon dioxide + Diphosphate in the cytosol. 1,4-dihydroxy-2-naphthoate octaprenyltransferase (EC 2.5.1.74), encoded by 206672.9.peg.1709. MetaNetX MNXR55224.
- 2-Oxoglutarate + proton + Isochorismate → 2-Succinyl-5-enolpyruvyl-6-hydroxy-3-cyclohexene-1-carboxylate + Carbon dioxide in the cytosol. 2-succinyl-5-enolpyruvyl-6-hydroxy-3-cyclohexene-1-carboxylic-acid synthase (EC 2.2.1.9), encoded by 206672.9.967.peg. MetaNetX MNXR57284.